methanol oxidation to formaldehyde IV in [Clostridium] innocuum
Subsystem of I46 (AGStecher/OMM12-Resource), a genome-scale metabolic model of [Clostridium] innocuum. It holds 3 reactions and 1 gene.

- 2 H2O2 -> 2 H2O + O2 in the cytosol. hydrogen-peroxide:hydrogen-peroxide oxidoreductase (EC 1.11.1.6, 1.11.1.21), encoded by QQR25908_1.
- H2O2 + Methanol -> 2 H2O + Formaldehyde in the cytosol. methanol:hydrogen-peroxide oxidoreductase (EC 1.11.1.6, 1.11.1.21), encoded by QQR25908_1.
- 4 O2 + 2 3-Hydroxyanthranilate -> 2 H+ + 2 H2O2 + Cinnavalininate + 2 O2- in the cytosol. Hydorogen-peroxide:hydrogen-peroxide oxidoreductase (EC 1.11.1.6, 1.11.1.21), encoded by QQR25908_1.